Aminoacyl-tRNA biosynthesis in Mycoplasmoides pneumoniae M129-B7
Subsystem of 1238993.3 (emmamglass/Bacterial_Pathogens_GENRE_Database), a genome-scale metabolic model of Mycoplasmoides pneumoniae M129-B7. It holds 21 reactions and 24 genes.
The model file names no subsystems; reactions are grouped by the subsystem or pathway that their identifiers have in BiGG, VMH, KEGG or MetaCyc, so a group may be only a fragment of its pathway.
The model names genes by KEGG entries, such as mpn:MPN669. These are probably homologs, not this organism's own genes.

- L-Tyrosine + tRNA(Tyr) + ATP ⇌ L-Tyrosyl-tRNA(Tyr) + PPi + AMP + H+ in the cytosol. L-Tyrosine:tRNA(Tyr) ligase (AMP-forming) (EC 6.1.1.1), encoded by mpn:MPN669 or mbc:MYB_02065.
- L-Threonine + tRNA(Thr) + ATP ⇌ L-Threonyl-tRNA(Thr) + PPi + AMP + 2 H+ in the cytosol. L-Threonine:tRNA(Thr) ligase (AMP-forming) (EC 6.1.1.3), encoded by mpn:MPN553.
- L-Lysine + tRNA(Lys) + ATP ⇌ L-Lysyl-tRNA + PPi + AMP in the cytosol. L-Lysine:tRNALys ligase (AMP-forming) (EC 6.1.1.6), encoded by mpn:MPN277.
- L-Isoleucine + tRNA(Ile) + ATP ⇌ L-Isoleucyl-tRNA(Ile) + PPi + AMP + H+ in the cytosol. Isoleucyl-tRNA synthetase (EC 6.1.1.5), encoded by mpm:MPNA5200.
- tRNA(Phe) + ATP + L-Phenylalanine ⇌ L-Phenylalanyl-tRNA(Phe) + PPi + AMP + H+ in the cytosol. L-Phenylalanine:tRNA(Ala) ligase (AMP-forming) (EC 6.1.1.20), encoded by mpn:MPN105 or lib:E4T55_09620 or mpn:MPN106.
- tRNA(Ser) + ATP + L-Serine ⇌ L-Seryl-tRNA(Ser) + PPi + AMP + 2 H+ in the cytosol. L-Serine:tRNA(Ser) ligase (AMP-forming) (EC 6.1.1.11), encoded by mpn:MPN005.
- tRNA(Asp) + ATP + L-Aspartate ⇌ L-Aspartyl-tRNA(Asp) + PPi + AMP + H+ in the cytosol. Aspartyl-tRNA synthetase (EC 6.1.1.12, 6.1.1.23), encoded by mpn:MPN046.
- L-Valine + tRNA(Val) + ATP ⇌ L-Valyl-tRNA(Val) + PPi + AMP + H+ in the cytosol. L-Valine:tRNAVal ligase (AMP-forming) (EC 6.1.1.9), encoded by mpn:MPN480.
- L-Histidine + tRNA(His) + ATP ⇌ L-Histidyl-tRNA(His) + PPi + AMP + H+ in the cytosol. Histidyl-tRNA synthetase (EC 6.1.1.21), encoded by mpn:MPN045.
- tRNA(Cys) + ATP + L-Cysteine ⇌ L-Cysteinyl-tRNA(Cys) + PPi + AMP + H+ in the cytosol. L-Cysteine:tRNA(Cys) ligase (AMP-forming) (EC 6.1.1.16), encoded by mpn:MPN356.
- tRNA(Gly) + ATP + Glycine ⇌ Glycyl-tRNA(Gly) + PPi + AMP + H+ in the cytosol. Glycine:tRNA(Gly) ligase (AMP-forming) (EC 6.1.1.14), encoded by mpn:MPN354.
- tRNA(Pro) + L-Proline + ATP ⇌ L-Prolyl-tRNA(Pro) + PPi + AMP + 2 H+ in the cytosol. L-Proline:tRNA(Pro) ligase (AMP-forming) (EC 6.1.1.15), encoded by mpn:MPN402.
- L-Tryptophan + tRNA(Trp) + ATP ⇌ L-Tryptophanyl-tRNA(Trp) + PPi + AMP + H+ in the cytosol. L-Tryptophan -tRNA(Trp) ligase (AMP-forming) (EC 6.1.1.2), encoded by mpn:MPN265.
- L-Alanine + tRNA(Ala) + ATP ⇌ L-Alanyl-tRNA + PPi + AMP + H+ in the cytosol. Alanine---Trna Ligase (EC 6.1.1.7), encoded by mpn:MPN418.
- L-Asparagine + tRNA(Asn) + ATP ⇌ PPi + AMP + H+ + Asn-tRNA(Asn) in the cytosol. Asparaginyl-Trna Synthetase, Miotchondrial (EC 6.1.1.22), encoded by mpn:MPN252.
- Asn-tRNA(Asn) + ADP + Phosphate + L-Glutamate + 2 H+ ⇌ Asp-tRNA(Asn) + H2O + ATP + L-Glutamine in the cytosol. Asp-tRNA(Asn):L-glutamine amido-ligase (ADP-forming) (EC 6.3.5.6), encoded by dsa:Desal_1564 or mpn:MPN237 or mpn:MPN238.
- L-Glutamine + Glu-tRNA(Gln) + H2O + ATP ⇌ Gln-tRNA(Gln) + ADP + Phosphate + L-Glutamate + H+ in the cytosol. Glu-Trna(Gln):L-Glutamine Amido-Ligase(Adp-Forming) (EC 6.3.5.7), encoded by dsa:Desal_1564 or mpn:MPN237 or mpn:MPN238.
- tRNA(Gln) + ATP + L-Glutamate ⇌ PPi + AMP + Glu-tRNA(Gln) in the cytosol. Glutamate-Trna Ligase (Glutamyl-Trna Synthetase) (Glurs), Putative (EC 6.1.1.24), no gene assigned.
- L-Leucine + tRNA(Leu) + ATP ⇌ L-Leucyl-tRNA + PPi + AMP + H+ in the cytosol. L-Leucine:tRNA(Leu) ligase (AMP-forming) (EC 6.1.1.4), encoded by mpb:C985_0387.
- tRNA(Arg) + ATP + L-Arginine ⇌ L-Arginyl-tRNA + PPi + AMP + H+ in the cytosol. Arginyl-tRNA synthetase (EC 6.1.1.19), encoded by mpn:MPN556.
- tRNA(Met) + ATP + L-Methionine ⇌ PPi + AMP + H+ + L-Methionyl-tRNA in the cytosol. L-Methionine:tRNAMet ligase (AMP-forming) (EC 6.1.1.10), encoded by mpn:MPN023.

Genes: mpn:MPN669, mbc:MYB_02065, mpn:MPN553, mpn:MPN277, mpm:MPNA5200, dsa:Desal_1564, mpn:MPN237, mpn:MPN238, mpn:MPN105, lib:E4T55_09620, mpn:MPN106, mpn:MPN005, mpn:MPN046, mpn:MPN480, mpn:MPN045, mpn:MPN356, mpn:MPN354, mpn:MPN402, mpn:MPN265, mpn:MPN418, mpn:MPN252, mpb:C985_0387, mpn:MPN556, mpn:MPN023